Biosynthesis of cofactors - Photobacterium atrarenae (part 2 of 2)
KEGG pathway pate01240
Organism: Photobacterium atrarenae (Prokaryotes > Bacteria > other Gammaproteobacteria > Photobacterium)
Genes are placed on KEGG's reference pathway by orthology. The organism may not use every step.
Only part of this genome's gene assignments is listed here.

Coenzyme A biosynthesis, pantothenate => CoA (module M00120, complete in this genome):
4) Pantetheine 4'-phosphate => Dephospho-CoA. ATP + Pantetheine 4'-phosphate <=> Diphosphate + Dephospho-CoA (R03035, EC 2.7.7.3). Catalysed by pantetheine-phosphate adenylyltransferase: coaD (NNL38_00790).
5) Dephospho-CoA => CoA. ATP + Dephospho-CoA <=> ADP + CoA (R00130, EC 2.7.1.24). Catalysed by dephospho-CoA kinase: coaE (NNL38_01860).

Biotin biosynthesis, pimeloyl-ACP/CoA => biotin (module M00123, complete in this genome):
1) Pimeloyl-[acyl-carrier protein] => 8-Amino-7-oxononanoate. Pimeloyl-[acyl-carrier protein] + L-Alanine <=> 8-Amino-7-oxononanoate + Acyl-carrier protein + CO2 (R10124, EC 2.3.1.47). Catalysed by 8-amino-7-oxononanoate synthase: bioF (NNL38_05880).
2) New starting compound: Pimeloyl-CoA => 8-Amino-7-oxononanoate. Pimeloyl-CoA + L-Alanine <=> 8-Amino-7-oxononanoate + CoA + CO2 (R03210, EC 2.3.1.47). Catalysed by 8-amino-7-oxononanoate synthase: bioF.
3) 8-Amino-7-oxononanoate => 7,8-Diaminononanoate. S-Adenosyl-L-methionine + 8-Amino-7-oxononanoate <=> S-Adenosyl-4-methylthio-2-oxobutanoate + 7,8-Diaminononanoate (R03231, EC 2.6.1.62). Catalysed by adenosylmethionine---8-amino-7-oxononanoate aminotransferase: bioA (NNL38_05870).
4) 7,8-Diaminononanoate => Dethiobiotin. ATP + 7,8-Diaminononanoate + CO2 <=> ADP + Orthophosphate + Dethiobiotin (R03182, EC 6.3.3.3). Catalysed by dethiobiotin synthetase: bioD (NNL38_05890).
5) Dethiobiotin => Biotin. Dethiobiotin + Sulfur donor + 2 S-Adenosyl-L-methionine + 2 e- + 2 H+ <=> Biotin + 2 L-Methionine + 2 5'-Deoxyadenosine (R01078, EC 2.8.1.6). Catalysed by biotin synthase: bioB (NNL38_05875).

Molybdenum cofactor biosynthesis, GTP => molybdenum cofactor (module M00880, complete in this genome):
1) GTP => (8S)-3',8-Cyclo-7,8-dihydroguanosine 5'-triphosphate. GTP + S-Adenosyl-L-methionine + Reduced acceptor <=> (8S)-3',8-Cyclo-7,8-dihydroguanosine 5'-triphosphate + 5'-Deoxyadenosine + L-Methionine + Acceptor (R09394, EC 4.1.99.22). Catalysed by GTP 3',8-cyclase: moaA (NNL38_10845).
2) (8S)-3',8-Cyclo-7,8-dihydroguanosine 5'-triphosphate => Precursor Z. (8S)-3',8-Cyclo-7,8-dihydroguanosine 5'-triphosphate + H2O <=> Precursor Z + Diphosphate (R11372, EC 4.6.1.17). Catalysed by cyclic pyranopterin monophosphate synthase: moaC (NNL38_10840).
3) Precursor Z => Molybdopterin. Precursor Z + 2 Thiocarboxy-[sulfur-carrier protein] <=> Molybdopterin + 2 Sulfur-carrier protein (R09395, EC 2.8.1.12). Catalysed by molybdopterin synthase catalytic subunit: moaE (NNL38_10830).
4) Molybdopterin => Adenylated molybdopterin. ATP + Molybdopterin <=> Diphosphate + Adenylated molybdopterin (R09726, EC 2.7.7.75). Catalysed by molybdopterin adenylyltransferase: mog (NNL38_17660).
5) Adenylated molybdopterin => Molybdoenzyme molybdenum cofactor. Adenylated molybdopterin + Molybdate <=> Molybdoenzyme molybdenum cofactor + AMP + H2O (R09735, EC 2.10.1.1). Catalysed by molybdopterin molybdotransferase: moeA (NNL38_09025).

Adenine ribonucleotide biosynthesis, IMP => ADP,ATP (module M00049, complete in this genome):
1) IMP => N6-(1,2-Dicarboxyethyl)-AMP. GTP + IMP + L-Aspartate <=> GDP + Orthophosphate + N6-(1,2-Dicarboxyethyl)-AMP (R01135, EC 6.3.4.4). Catalysed by adenylosuccinate synthase: NNL38_14665.
2) N6-(1,2-Dicarboxyethyl)-AMP => AMP. N6-(1,2-Dicarboxyethyl)-AMP <=> Fumarate + AMP (R01083, EC 4.3.2.2). Catalysed by adenylosuccinate lyase: purB (NNL38_10770).
3) AMP => ADP. ATP + AMP <=> 2 ADP (R00127, EC 2.7.4.3). Catalysed by adenylate kinase: adk (NNL38_04335).
4) ADP => ATP. ATP + NDP <=> ADP + Nucleoside triphosphate (R00331, EC 2.7.4.6). Catalysed by nucleoside-diphosphate kinase: ndk.

C1-unit interconversion, prokaryotes (module M00140, complete in this genome):
1) Tetrahydrofolate => 5,10-Methylenetetrahydrofolate. 5,10-Methylenetetrahydrofolate + Glycine + H2O <=> Tetrahydrofolate + L-Serine (R00945, EC 2.1.2.1). Catalysed by glycine hydroxymethyltransferase: NNL38_12375, NNL38_18175, NNL38_23245.
2) 5,10-Methylenetetrahydrofolate <=> 5,10-Methenyltetrahydrofolate. 5,10-Methylenetetrahydrofolate + NADP+ <=> 5,10-Methenyltetrahydrofolate + NADPH (R01220, EC 1.5.1.5). Catalysed by methylenetetrahydrofolate dehydrogenase (NADP+) / methenyltetrahydrofolate cyclohydrolase: folD (NNL38_11355).
3) 5,10-Methenyltetrahydrofolate <=> 10-Formyltetrahydrofolate. 5,10-Methenyltetrahydrofolate + H2O <=> 10-Formyltetrahydrofolate + H+ (R01655, EC 3.5.4.9). Catalysed by methylenetetrahydrofolate dehydrogenase (NADP+) / methenyltetrahydrofolate cyclohydrolase: folD.
4) 10-Formyltetrahydrofolate => Tetrahydrofolate. Tetrahydrofolate + Formate + ATP <=> ADP + Orthophosphate + 10-Formyltetrahydrofolate (R00943, EC 6.3.4.3). Catalysed by formate--tetrahydrofolate ligase: NNL38_21060.

Lipoic acid biosynthesis, plants and bacteria, octanoyl-ACP => dihydrolipoyl-E2/H (module M00881, complete in this genome):
1) Octanoyl-[acp] => [Lipoyl-carrier protein E2]-N6-octanoyl-L-lysine. Octanoyl-[acp] + Lipoyl-carrier protein E2 <=> [Lipoyl-carrier protein E2]-N6-octanoyl-L-lysine + Acyl-carrier protein (R12427, EC 2.3.1.181). Catalysed by lipoyl(octanoyl) transferase: lipB (NNL38_03365).
2) [Lipoyl-carrier protein E2]-N6-octanoyl-L-lysine => Enzyme N6-(dihydrolipoyl)lysine. [Lipoyl-carrier protein E2]-N6-octanoyl-L-lysine + [Fe-S] cluster scaffold protein carrying a [4Fe-4S]2+ cluster + 2 S-Adenosyl-L-methionine + 2 Reduced [2Fe-2S] ferredoxin + 8 H+ <=> Enzyme N6-(dihydrolipoyl)lysine + [Fe-S] cluster scaffold protein + 2 Hydrogen sulfide + 4 Fe2+ + 2 L-Methionine + 2 5'-Deoxyadenosine + 2 Oxidized [2Fe-2S] ferredoxin (R12423, EC 2.8.1.8). Catalysed by lipoyl synthase: lipA (NNL38_03360).
3) From the substrate of step 1: Octanoyl-[acp] => [Glycine cleavage system H]-N6-octanoyl-L-lysine. Octanoyl-[acp] + Glycine cleavage system H <=> [Glycine cleavage system H]-N6-octanoyl-L-lysine + Acyl-carrier protein (R12428, EC 2.3.1.181). Catalysed by lipoyl(octanoyl) transferase: lipB.
4) [Glycine cleavage system H]-N6-octanoyl-L-lysine => Dihydrolipoylprotein. [Glycine cleavage system H]-N6-octanoyl-L-lysine + [Fe-S] cluster scaffold protein carrying a [4Fe-4S]2+ cluster + 2 S-Adenosyl-L-methionine + 2 Reduced [2Fe-2S] ferredoxin + 8 H+ <=> Dihydrolipoylprotein + [Fe-S] cluster scaffold protein + 2 Hydrogen sulfide + 4 Fe2+ + 2 L-Methionine + 2 5'-Deoxyadenosine + 2 Oxidized [2Fe-2S] ferredoxin (R12424, EC 2.8.1.8). Catalysed by lipoyl synthase: lipA.

Glutathione biosynthesis, glutamate => glutathione (module M00118, complete in this genome):
1) L-Glutamate => gamma-L-Glutamyl-L-cysteine. ATP + L-Glutamate + L-Cysteine <=> ADP + Orthophosphate + gamma-L-Glutamyl-L-cysteine (R00894, EC 6.3.2.2). Catalysed by glutamate---cysteine ligase: gshA (NNL38_02655).
2) gamma-L-Glutamyl-L-cysteine => Glutathione. ATP + gamma-L-Glutamyl-L-cysteine + Glycine <=> ADP + Orthophosphate + Glutathione (R00497, EC 6.3.2.3). Catalysed by glutathione synthase: gshB (NNL38_02240), gshB (NNL38_22495).

Pimeloyl-ACP biosynthesis, BioC-BioH pathway, malonyl-ACP => pimeloyl-ACP (module M00572, partly present):
1) Malonyl-[acyl-carrier protein] => Malonyl-[acp] methyl ester. S-Adenosyl-L-methionine + Malonyl-[acyl-carrier protein] <=> S-Adenosyl-L-homocysteine + Malonyl-[acp] methyl ester (R09543, EC 2.1.1.197). Catalysed by malonyl-CoA O-methyltransferase: bioC (NNL38_05885).
2) Malonyl-[acp] methyl ester => 3-Ketoglutaryl-[acp] methyl ester. Malonyl-[acp] methyl ester + Malonyl-[acyl-carrier protein] <=> 3-Ketoglutaryl-[acp] methyl ester + CO2 + Acyl-carrier protein (R10115, EC 2.3.1.179, 2.3.1.41). Catalysed by 3-oxoacyl-[acyl-carrier-protein] synthase I: fabB (NNL38_11440), NNL38_17675; 3-oxoacyl-[acyl-carrier-protein] synthase II: fabF (NNL38_10515), fabF (NNL38_18380).
3) 3-Ketoglutaryl-[acp] methyl ester => 3-Hydroxyglutaryl-[acp] methyl ester. 3-Ketoglutaryl-[acp] methyl ester + NADPH + H+ <=> 3-Hydroxyglutaryl-[acp] methyl ester + NADP+ (R10116, EC 1.1.1.100). Catalysed by 3-oxoacyl-[acyl-carrier protein] reductase: fabG (NNL38_10525), NNL38_16100, NNL38_17665, fabG (NNL38_23025).
4) 3-Hydroxyglutaryl-[acp] methyl ester => Enoylglutaryl-[acp] methyl ester. 3-Hydroxyglutaryl-[acp] methyl ester <=> Enoylglutaryl-[acp] methyl ester + H2O (R10117, EC 4.2.1.59). Catalysed by 3-hydroxyacyl-[acyl-carrier-protein] dehydratase: fabZ (NNL38_03055).
5) Enoylglutaryl-[acp] methyl ester => Glutaryl-[acp] methyl ester. Reaction R10118.
6) Glutaryl-[acp] methyl ester => 3-Ketopimeloyl-[acp] methyl ester. Glutaryl-[acp] methyl ester + Malonyl-[acyl-carrier protein] <=> 3-Ketopimeloyl-[acp] methyl ester + CO2 + Acyl-carrier protein (R10119, EC 2.3.1.179, 2.3.1.41). Catalysed by 3-oxoacyl-[acyl-carrier-protein] synthase I: fabB, NNL38_17675; 3-oxoacyl-[acyl-carrier-protein] synthase II: fabF.
7) 3-Ketopimeloyl-[acp] methyl ester => 3-Hydroxypimeloyl-[acp] methyl ester. 3-Ketopimeloyl-[acp] methyl ester + NADPH + H+ <=> 3-Hydroxypimeloyl-[acp] methyl ester + NADP+ (R10120, EC 1.1.1.100). Catalysed by 3-oxoacyl-[acyl-carrier protein] reductase: fabG, NNL38_16100, NNL38_17665.
8) 3-Hydroxypimeloyl-[acp] methyl ester => Enoylpimeloyl-[acp] methyl ester. 3-Hydroxypimeloyl-[acp] methyl ester <=> Enoylpimeloyl-[acp] methyl ester + H2O (R10121, EC 4.2.1.59). Catalysed by 3-hydroxyacyl-[acyl-carrier-protein] dehydratase: fabZ.
9) Enoylpimeloyl-[acp] methyl ester => Pimeloyl-[acyl-carrier protein] methyl ester. Reaction R10122.
10) Pimeloyl-[acyl-carrier protein] methyl ester => Pimeloyl-[acyl-carrier protein]. Pimeloyl-[acyl-carrier protein] methyl ester + H2O <=> Pimeloyl-[acyl-carrier protein] + Methanol (R09725, EC 3.1.1.85). Catalysed by pimeloyl-[acyl-carrier protein] methyl ester esterase: bioH (NNL38_00600).

Ubiquinone biosynthesis, O2-independent, prokaryotes, chorismate (+ polyprenyl-PP) => ubiquinol (module M00989, partly present):
1) Chorismate <=> 4-Hydroxybenzoate. Reaction R01302 (NNL38_00510), as in step 1 of module M00117.
2) 4-Hydroxybenzoate + all-trans-Polyprenyl diphosphate => 4-Hydroxy-3-polyprenylbenzoate. Reaction R05000 (ubiA), as in step 2 of module M00117.
3) 4-Hydroxy-3-polyprenylbenzoate => 2-Polyprenylphenol. Reaction R04985 (ubiD, NNL38_14230), as in step 3 of module M00117.
4) 2-Polyprenylphenol => 2-Polyprenyl-6-hydroxyphenol. 2-Polyprenylphenol + Prephenate + Acceptor <=> 2-Polyprenyl-6-hydroxyphenol + Phenylpyruvate + CO2 + Reduced acceptor (R13439, EC 1.97.1.15). Catalysed by 2-(all-trans-polyprenyl)phenol 6-hydroxylase (prephenate) UbiU: NNL38_13055; 2-(all-trans-polyprenyl)phenol 6-hydroxylase (prephenate) UbiV: NNL38_13060.
5) 2-Polyprenyl-6-hydroxyphenol => 2-Polyprenyl-6-methoxyphenol. Reaction R08769 (ubiG), as in step 5 of module M00117.
6) 2-Polyprenyl-6-methoxyphenol => 2-Methoxy-6-all-trans-polyprenyl-1,4-benzoquinol. 2-Polyprenyl-6-methoxyphenol + Prephenate + Acceptor <=> 2-Methoxy-6-all-trans-polyprenyl-1,4-benzoquinol + Phenylpyruvate + CO2 + Reduced acceptor (R13440, EC 1.97.1.15). Catalysed by 2-(all-trans-polyprenyl)phenol 6-hydroxylase (prephenate) UbiU: NNL38_13055; 2-(all-trans-polyprenyl)phenol 6-hydroxylase (prephenate) UbiV: NNL38_13060.
7) 2-Methoxy-6-all-trans-polyprenyl-1,4-benzoquinol => 5-Methoxy-2-methyl-3-(all-trans-polyprenyl)benzene-1,4-diol. Reaction R09737 (ubiE), as in step 7 of module M00117.
8) 5-Methoxy-2-methyl-3-(all-trans-polyprenyl)benzene-1,4-diol => 3-Demethylubiquinol. 5-Methoxy-2-methyl-3-(all-trans-polyprenyl)benzene-1,4-diol + Prephenate + Acceptor <=> 3-Demethylubiquinol + Phenylpyruvate + CO2 + Reduced acceptor (R13441, EC 1.97.1.15). Catalysed by 2-(all-trans-polyprenyl)phenol 6-hydroxylase (prephenate) UbiU: NNL38_13055; 2-(all-trans-polyprenyl)phenol 6-hydroxylase (prephenate) UbiV: NNL38_13060.
9) 3-Demethylubiquinol => Ubiquinol. Reaction R12657 (ubiG), as in step 9 of module M00117.

Tetrahydrofolate biosynthesis, mediated by ribA and trpF, GTP => THF (module M00840, partly present):
1) GTP => 2,5-Diamino-6-(5-phospho-D-ribosylamino)pyrimidin-4(3H)-one. Reaction R00425 (NNL38_06695, ribA, ribBA), as in step 1 of module M00125.
2) 2,5-Diamino-6-(5-phospho-D-ribosylamino)pyrimidin-4(3H)-one => Dihydroneopterin phosphate. Reaction R11072.
3) Dihydroneopterin phosphate => 7,8-Dihydroneopterin. Reaction R04621.
4) 7,8-Dihydroneopterin => 6-(Hydroxymethyl)-7,8-dihydropterin. 7,8-Dihydroneopterin <=> Glycolaldehyde + 6-(Hydroxymethyl)-7,8-dihydropterin (R03504, EC 4.1.2.25). Catalysed by 7,8-dihydroneopterin aldolase/epimerase/oxygenase: folB (NNL38_13930).
5) 6-(Hydroxymethyl)-7,8-dihydropterin => 6-Hydroxymethyl-7,8-dihydropterin diphosphate. ATP + 6-(Hydroxymethyl)-7,8-dihydropterin <=> AMP + 6-Hydroxymethyl-7,8-dihydropterin diphosphate (R03503, EC 2.7.6.3). Catalysed by 2-amino-4-hydroxy-6-hydroxymethyldihydropteridine diphosphokinase: folK (NNL38_02000), folK (NNL38_13925).
6) From the product of step 4: 6-(Hydroxymethyl)-7,8-dihydropterin => Dihydropteroate. 6-(Hydroxymethyl)-7,8-dihydropterin + 4-Aminobenzoate <=> Dihydropteroate + H2O (R03066, EC 2.5.1.15). Catalysed by dihydropteroate synthase: folP (NNL38_13130), folP (NNL38_24675).
7) From the product of step 5: 6-Hydroxymethyl-7,8-dihydropterin diphosphate => Dihydropteroate. 6-Hydroxymethyl-7,8-dihydropterin diphosphate + 4-Aminobenzoate <=> Diphosphate + Dihydropteroate (R03067, EC 2.5.1.15). Catalysed by dihydropteroate synthase: folP.
8) Dihydropteroate => Dihydrofolate. ATP + Dihydropteroate + L-Glutamate <=> ADP + Orthophosphate + Dihydrofolate (R02237, EC 6.3.2.12, 6.3.2.17). Catalysed by dihydrofolate synthase / folylpolyglutamate synthase: folC (NNL38_11405).
9) Dihydrofolate <=> Tetrahydrofolate. Tetrahydrofolate + NAD+ <=> Dihydrofolate + NADH + H+ (R00936, EC 1.5.1.3). Catalysed by dihydrofolate reductase: folA (NNL38_14160). Alternatively: Tetrahydrofolate + NADP+ <=> Dihydrofolate + NADPH + H+ (R00939, EC 1.5.1.3). Catalysed by dihydrofolate reductase: folA.

Pantothenate biosynthesis, valine/L-aspartate => pantothenate (module M00119, partly present):
1) L-Valine <=> 3-Methyl-2-oxobutanoic acid. L-Valine + 2-Oxoglutarate <=> 3-Methyl-2-oxobutanoic acid + L-Glutamate (R01214, EC 2.6.1.42). Catalysed by branched-chain amino acid aminotransferase: NNL38_15900.
2) 3-Methyl-2-oxobutanoic acid => 2-Dehydropantoate. 5,10-Methylenetetrahydrofolate + 3-Methyl-2-oxobutanoic acid + H2O <=> Tetrahydrofolate + 2-Dehydropantoate (R01226, EC 2.1.2.11). Catalysed by 3-methyl-2-oxobutanoate hydroxymethyltransferase: panB (NNL38_01995).
3) 2-Dehydropantoate => (R)-Pantoate. (R)-Pantoate + NADP+ <=> 2-Dehydropantoate + NADPH + H+ (R02472, EC 1.1.1.169). Catalysed by 2-dehydropantoate 2-reductase: panE (NNL38_12290).
4) New starting compound: L-Aspartate => beta-Alanine. Reaction R00489.
5) (R)-Pantoate + beta-Alanine => Pantothenate. ATP + (R)-Pantoate + beta-Alanine <=> AMP + Diphosphate + Pantothenate (R02473, EC 6.3.2.1). Catalysed by pantoate--beta-alanine ligase: panC (NNL38_01990).

Further reactions:
* Hydrogenobyrinate a,c diamide => Cob(II)yrinate a,c diamide. Hydrogenobyrinate a,c diamide + Cobalt ion + ATP + H2O <=> Cob(II)yrinate a,c diamide + Orthophosphate + ADP + H+ (R05227, EC 6.6.1.2). Catalysed by cobaltochelatase CobS: NNL38_09525; cobaltochelatase CobT: NNL38_09530.
* Coproporphyrin III => Fe-coproporphyrin III. Fe-coproporphyrin III + 2 H+ <=> Coproporphyrin III + Fe2+ (R11329, EC 4.99.1.9). Catalysed by protoporphyrin/coproporphyrin ferrochelatase: hemH.
* D-Glucose 1-phosphate => UDP-glucose. UTP + D-Glucose 1-phosphate <=> Diphosphate + UDP-glucose (R00289, EC 2.7.7.9). Catalysed by UTP--glucose-1-phosphate uridylyltransferase: galU (NNL38_11360), galU (NNL38_11555), galU (NNL38_18000).
* UDP-glucose => UDP-glucuronate. UDP-glucose + H2O + 2 NAD+ <=> UDP-glucuronate + 2 NADH + 2 H+ (R00286, EC 1.1.1.22). Catalysed by UDPglucose 6-dehydrogenase: NNL38_11455.
* 3-Aminopropanal => beta-Alanine. 3-Aminopropanal + NAD+ + H2O <=> beta-Alanine + NADH + H+ (R00904, EC 1.2.1.3). Catalysed by aldehyde dehydrogenase (NAD+): NNL38_08125.
* 8-Amino-7-(carboxyamino)nonanoate => Dethiobiotin. 8-Amino-7-(carboxyamino)nonanoate + ATP <=> Dethiobiotin + ADP + Orthophosphate (R12934, EC 6.3.3.3). Catalysed by dethiobiotin synthetase: bioD.
* Chorismate => 4-Amino-4-deoxychorismate. Chorismate + L-Glutamine <=> 4-Amino-4-deoxychorismate + L-Glutamate (R01716, EC 2.6.1.85). Catalysed by para-aminobenzoate synthetase component II: NNL38_01150; para-aminobenzoate synthetase component I: pabB (NNL38_05530).
* 4-Amino-4-deoxychorismate => 4-Aminobenzoate. 4-Amino-4-deoxychorismate <=> 4-Aminobenzoate + Pyruvate (R05553, EC 4.1.3.38). Catalysed by 4-amino-4-deoxychorismate lyase: pabC (NNL38_10510).
* Phylloquinone => Phylloquinol. Phylloquinone + NADH + H+ <=> Phylloquinol + NAD+ (R03816, EC 1.6.5.2). Catalysed by NAD(P)H dehydrogenase (quinone): NNL38_07370; NAD(P)H dehydrogenase (quinone): wrbA (NNL38_03315).
* Heme => Heme O. Heme + H2O + trans,trans-Farnesyl diphosphate <=> Heme O + Diphosphate (R07411, EC 2.5.1.141). Catalysed by heme o synthase: cyoE (NNL38_00575), cyoE (NNL38_17835).
* Heme O => Heme A. Heme O + H2O + 2 Acceptor <=> Heme A + 2 Reduced acceptor (R07412, EC 1.17.99.9). Catalysed by heme a synthase: NNL38_00570.
* GTP => 7,8-Dihydroneopterin 3'-triphosphate. GTP + H2O <=> 7,8-Dihydroneopterin 3'-triphosphate + Formate (R00424, EC 3.5.4.16). Catalysed by GTP cyclohydrolase IA: folE (NNL38_09005).
* 4-Methyl-5-(2-phosphooxyethyl)thiazole + 4-Amino-5-hydroxymethyl-2-methylpyrimidine diphosphate => Thiamin monophosphate. 4-Amino-5-hydroxymethyl-2-methylpyrimidine diphosphate + 4-Methyl-5-(2-phosphooxyethyl)thiazole <=> Diphosphate + Thiamin monophosphate (R03223, EC 2.5.1.3). Catalysed by thiamine-phosphate pyrophosphorylase: thiE.
* Menaquinone => Menaquinol. Menaquinone + H+ + NADH <=> Menaquinol + NAD+ (R02964, EC 1.6.5.2). Catalysed by NAD(P)H dehydrogenase (quinone): NNL38_07370; NAD(P)H dehydrogenase (quinone): wrbA.
* NAD+ => NADP+. ATP + NAD+ <=> ADP + NADP+ (R00104, EC 2.7.1.23). Catalysed by NAD+ kinase: nadK (NNL38_12795).
* 6-Hydroxymethyl-7,8-dihydropterin diphosphate => N-[(7,8-Dihydropterin-6-yl)methyl]-4-(beta-D-ribofuranosyl)aniline 5'-phosphate. 6-Hydroxymethyl-7,8-dihydropterin diphosphate + 4-(beta-D-Ribofuranosyl)aniline 5'-phosphate <=> N-[(7,8-Dihydropterin-6-yl)methyl]-4-(beta-D-ribofuranosyl)aniline 5'-phosphate + Diphosphate (R10339, EC 2.5.1.105). Catalysed by 7,8-dihydropterin-6-yl-methyl-4-(beta-D-ribofuranosyl)aminobenzene 5'-phosphate synthase: NNL38_21525.
* Dihydrofolate <=> Folate. Dihydrofolate + NAD+ <=> Folate + NADH + H+ (R02235, EC 1.5.1.3). Catalysed by dihydrofolate reductase: folA.
* Folate => Tetrahydrofolate. Tetrahydrofolate + 2 NAD+ <=> Folate + 2 NADH + 2 H+ (R00937, EC 1.5.1.3). Catalysed by dihydrofolate reductase: folA.
* Tetrahydrofolate <=> THF-L-glutamate. ATP + Tetrahydrofolate + L-Glutamate <=> ADP + Orthophosphate + THF-L-glutamate (R00942, EC 6.3.2.17). Catalysed by dihydrofolate synthase / folylpolyglutamate synthase: folC.
* Folate => Tetrahydrofolate. Tetrahydrofolate + 2 NADP+ <=> Folate + 2 NADPH + 2 H+ (R00940, EC 1.5.1.3). Catalysed by dihydrofolate reductase: folA.
* Dihydrofolate <=> Folate. Dihydrofolate + NADP+ <=> Folate + NADPH + H+ (R02236, EC 1.5.1.3). Catalysed by dihydrofolate reductase: folA.
* Thiamine => 5-(2-Hydroxyethyl)-4-methylthiazole + 4-Amino-5-hydroxymethyl-2-methylpyrimidine. Thiamine + H2O <=> 4-Amino-5-hydroxymethyl-2-methylpyrimidine + 5-(2-Hydroxyethyl)-4-methylthiazole + H+ (R02133, EC 3.5.99.2). Catalysed by thiaminase (transcriptional activator TenA): tenA (NNL38_16615).
* 4-Amino-5-hydroxymethyl-2-methylpyrimidine => 4-Amino-2-methyl-5-(phosphooxymethyl)pyrimidine. ATP + 4-Amino-5-hydroxymethyl-2-methylpyrimidine <=> ADP + 4-Amino-2-methyl-5-(phosphooxymethyl)pyrimidine (R03471, EC 2.7.1.49). Catalysed by hydroxymethylpyrimidine/phosphomethylpyrimidine kinase: thiD.
* 5-(2-Hydroxyethyl)-4-methylthiazole => 4-Methyl-5-(2-phosphooxyethyl)thiazole. ATP + 5-(2-Hydroxyethyl)-4-methylthiazole <=> ADP + 4-Methyl-5-(2-phosphooxyethyl)thiazole (R04448, EC 2.7.1.50). Catalysed by hydroxyethylthiazole kinase: thiM (NNL38_17010).
* Enzyme N6-(dihydrolipoyl)lysine <=> Enzyme N6-(lipoyl)lysine. Enzyme N6-(dihydrolipoyl)lysine + NAD+ <=> Enzyme N6-(lipoyl)lysine + NADH + H+ (R07618, EC 1.8.1.4). Catalysed by dihydrolipoyl dehydrogenase: NNL38_01065, lpdA (NNL38_01910).
* L-Methionine => S-Adenosyl-L-methionine. Orthophosphate + Diphosphate + S-Adenosyl-L-methionine <=> ATP + L-Methionine + H2O (R00177, EC 2.5.1.6). Catalysed by S-adenosylmethionine synthetase: metK (NNL38_02260).
* Nicotinamide => Nicotinate. Nicotinamide + H2O <=> Nicotinate + Ammonia (R01268, EC 3.5.1.19). Catalysed by nicotinamidase/pyrazinamidase: NNL38_15170.
* Nicotinate => Nicotinate D-ribonucleotide. Nicotinate D-ribonucleotide + Diphosphate + ADP + Orthophosphate <=> Nicotinate + 5-Phospho-alpha-D-ribose 1-diphosphate + ATP + H2O + H+ (R01724, EC 6.3.4.21). Catalysed by nicotinate phosphoribosyltransferase: pncB (NNL38_07995), NNL38_19800.
* Cob(I)alamin => Cobamide coenzyme. ATP + Cob(I)alamin <=> Triphosphate + Cobamide coenzyme (R01492, EC 2.5.1.17). Catalysed by cob(I)alamin adenosyltransferase: cobO.
* 3-(4-Hydroxyphenyl)pyruvate => Homogentisate. 3-(4-Hydroxyphenyl)pyruvate + Oxygen <=> Homogentisate + CO2 (R02521, EC 1.13.11.27). Catalysed by 4-hydroxyphenylpyruvate dioxygenase: hppD (NNL38_17595).
* L-Cysteine => [Enzyme]-S-sulfanylcysteine. [Enzyme]-cysteine + L-Cysteine <=> [Enzyme]-S-sulfanylcysteine + L-Alanine (R07460, EC 2.8.1.7). Catalysed by cysteine desulfurase: NNL38_12545.
* 7,8-Dihydrobiopterin => Tetrahydrobiopterin. Tetrahydrobiopterin + NADP+ <=> 7,8-Dihydrobiopterin + NADPH + H+ (R11765, EC 1.5.1.3). Catalysed by dihydrofolate reductase: folA.
* THF-polyglutamate <=> THF-polyglutamate. ATP + THF-polyglutamate(n) + L-Glutamate <=> ADP + Orthophosphate + THF-polyglutamate(n+1) (R04241, EC 6.3.2.17). Catalysed by dihydrofolate synthase / folylpolyglutamate synthase: folC.

Modules complete in this genome:
* Riboflavin biosynthesis, plants and bacteria, GTP => riboflavin/FMN/FAD (M00125)
* Thiamine biosynthesis, prokaryotes, AIR (+ DXP/tyrosine) => TMP/TPP (M00127)
* Adenine ribonucleotide biosynthesis, IMP => ADP,ATP (M00049)
* De novo pyrimidine biosynthesis, glutamine (+ PRPP) => UMP (M00051)
* Pyrimidine ribonucleotide biosynthesis, UMP => UDP/UTP,CDP/CTP (M00052)
* C1-unit interconversion, prokaryotes (M00140)
* NAD biosynthesis, aspartate => quinolinate => NAD (M00115)
* Menaquinone biosynthesis, chorismate (+ polyprenyl-PP) => menaquinol (M00116)
* Ubiquinone biosynthesis, prokaryotes, chorismate (+ polyprenyl-PP) => ubiquinol (M00117)
* Glutathione biosynthesis, glutamate => glutathione (M00118)
* Coenzyme A biosynthesis, pantothenate => CoA (M00120)
* Heme biosynthesis, plants and bacteria, glutamate => heme (M00121)
* Cobalamin biosynthesis, cobyrinate a,c-diamide => cobalamin (M00122)
* Biotin biosynthesis, pimeloyl-ACP/CoA => biotin (M00123)
* Pyridoxal phosphate biosynthesis, erythrose-4P => pyridoxal-P (M00124)
* Siroheme biosynthesis, glutamyl-tRNA => siroheme (M00846)
* Lipoic acid biosynthesis, plants and bacteria, octanoyl-ACP => dihydrolipoyl-E2/H (M00881)
* Molybdenum cofactor biosynthesis, GTP => molybdenum cofactor (M00880)
